A KEGG organism pathway
Organism: Pseudomonas aeruginosa LES431 (Prokaryotes > Bacteria > other Gammaproteobacteria > Pseudomonas)
Genes are placed on KEGG's reference pathway by orthology. The organism may not use every step.

Interactions and regulation (reference wiring, genes placed by orthology)
C18G peptide activates T223_21165 [phoQ].
T223_21165 [phoQ] activates T223_21170 [phoP].
T223_21170 [phoP] induces expression of T223_07375 [arnB], T223_07370 [arnC], T223_07365 [arnA], T223_07360 [arnD], T223_07355 [arnT], T223_07350 [arnE] and T223_07345 [arnF].
Polymyxin B (INN)/Colistin (INN) activates T223_18030 [parS].
T223_18030 [parS] activates T223_18025 [parR].
T223_18025 [parR] induces expression of T223_07375 [arnB], T223_07370 [arnC], T223_07365 [arnA], T223_07360 [arnD], T223_07355 [arnT], T223_07350 [arnE] and T223_07345 [arnF].
T223_06195 [lasB] inhibits LL-37.
T223_20760 [prtC] inhibits LL-37.
T223_09355 [cpxR] induces expression of T223_27305 [amiABC]/T223_30350 [amiABC], T223_11150 [ldtA_B_C_E], T223_23350 [degP], T223_30100 [dsbA] and T223_09240 [PPIA].
T223_24275 [acrA] binds T223_24280 [acrB].
The complex of T223_24275 [acrA] + T223_24280 [acrB] binds T223_04035 [tolC]/T223_25410 [tolC]/T223_27440 [tolC].
T223_06905 [lpxA] activates KDO2-lipid A.

Genes
T223_21165: sensor histidine kinase [K07637; EC 2.7.13.3]
T223_21170: transcriptional regulator [K07660]
T223_18030: ATPase [K18072; EC 2.7.13.3]
T223_18025: transcriptional regulator [K18073]
T223_07375: UDP-4-amino-4-deoxy-L-arabinose-oxoglutarate aminotransferase [K07806; EC 2.6.1.87]
T223_07370: UDP phosphate 4-deoxy-4-formamido-L-arabinose transferase [K10012; EC 2.4.2.53]
T223_07365: bifunctional UDP-glucuronic acid decarboxylase/UDP-4-amino-4-deoxy-L-arabinose formyltransferase [K10011; EC 2.1.2.13, 1.1.1.305]
T223_07360: 4-deoxy-4-formamido-L-arabinose-phospho-UDP deformylase [K13014; EC 3.5.1.-]
T223_07355: 4-amino-4-deoxy-L-arabinose transferase [K07264; EC 2.4.2.43]
T223_07350: 4-amino-4-deoxy-L-arabinose-phospho-UDP flippase subunit E [K12962]
T223_07345: 4-amino-4-deoxy-L-arabinose-phospho-UDP flippase subunit F [K12963]
T223_08795: membrane-associated, metal-dependent hydrolase [K03760; EC 2.7.8.43]
T223_17115: membrane protein [K03760; EC 2.7.8.43]
T223_06195: peptidase M4 [K01399; EC 3.4.24.26]
T223_20760: serine 3-dehydrogenase [K01406; EC 3.4.24.40]
T223_09355: chemotaxis protein CheY [K07662]
T223_27305: N-acetylmuramoyl-L-alanine amidase [K01448; EC 3.5.1.28]
T223_30350: N-acetylmuramoyl-L-alanine amidase [K01448; EC 3.5.1.28]
T223_11150: hypothetical protein [K19236]
T223_23350: serine peptidase [K04771; EC 3.4.21.107]
T223_30100: thiol:disulfide interchange protein [K03673; EC 1.8.4.15]
T223_09240: peptidyl-prolyl cis-trans isomerase [K03767; EC 5.2.1.8]
T223_02150: hemolysin
T223_24275: RND transporter [K03585]
T223_24280: acriflavine resistance protein [K18138]
T223_04035: membrane protein [K12340]
T223_25410: membrane protein [K12340]
T223_27440: channel protein TolC [K12340]
T223_06905: UDP-N-acetylglucosamine acyltransferase [K00677; EC 2.3.1.129]
T223_22460: membrane protein [K14205; EC 2.3.2.3]

The pathway described above: Cationic antimicrobial peptide (CAMP) resistance - Pseudomonas aeruginosa LES431
KEGG pathway pael01503
Class: Human Diseases > Drug resistance: antimicrobial
